Bekaert2010_cattle_inferred_metabolic_network (BioModels MODEL1008120004): Reactions with no subsystem (part 6 of 9)
Organism: Bos taurus
666 reactions.

reaction | equation | compartment | EC | gene rule | PMID
ISO_549 | keratan sulfate I biosynthesis, precursor 25_C199H319N14O163S7X + keratan sulfate II biosynthesis, precursor 8_C83H134N7O61SX + keratan sulfate I biosynthesis, precursor 31_C227H363N16O189S9X + keratan sulfate I biosynthesis, precursor 28_C213H341N15O176S8X + keratan sulfate I biosynthesis, precursor 7_C115H187N8O85SX + keratan sulfate I biosynthesis, precursor 10_C129H209N9O98S2X + 15 3'-Phosphoadenylyl sulfate_C10H11N5O13P2S + keratan sulfate II biosynthesis, precursor 5_C61H99N5O43X + keratan sulfate II biosynthesis, precursor 8_C75H121N6O56SX + keratan sulfate I biosynthesis, precursor 22_C185H297N13O150S6X + keratan sulfate I biosynthesis, precursor 13_C143H231N10O111S3X + keratan sulfate I biosynthesis, precursor 4_C101H165N7O72X + keratan sulfate II biosynthesis, precursor 5_C69H112N6O48X + keratan sulfate I biosynthesis, precursor 34_C241H385N17O202S10X + keratan sulfate I biosynthesis, precursor 16_C157H253N11O124S4X + keratan sulfate I biosynthesis, precursor 19_C171H275N12O137S5X → keratan sulfate II biosynthesis, precursor 9_C83H133N7O64S2X + keratan sulfate I biosynthesis, precursor 5_C101H164N7O75SX + keratan sulfate I biosynthesis, precursor 17_C157H252N11O127S5X + 15 H+_H + keratan sulfate I biosynthesis, precursor 14_C143H230N10O114S4X + keratan sulfate I biosynthesis, precursor 11_C129H208N9O101S3X + keratan sulfate I biosynthesis, precursor 29_C213H340N15O179S9X + keratan sulfate II biosynthesis, precursor 6_C61H98N5O46SX + keratan sulfate I biosynthesis, precursor 26_C199H318N14O166S8X + keratan sulfate I biosynthesis, precursor 32_C227H362N16O192S10X + 15 Adenosine 3',5'-bisphosphate_C10H11N5O10P2 + keratan sulfate I biosynthesis, precursor 20_C171H274N12O140S6X + keratan sulfate I biosynthesis, precursor 23_C185H296N13O153S7X + keratan sulfate I biosynthesis, precursor 35_C241H384N17O205S11X + keratan sulfate I biosynthesis, precursor 8_C115H186N8O88S2X + keratan sulfate II biosynthesis, precursor 9_C75H120N6O59S2X + keratan sulfate II biosynthesis, precursor 6_C69H111N6O51SX | GolgiApparatus | - | - | -
ISO_115 | keratan sulfate II biosynthesis, precursor 3_C55H89N5O38X + Core 4_C24H40N3O15X + keratan sulfate II biosynthesis, precursor 9_C83H133N7O64S2X + keratan sulfate I biosynthesis, precursor 5_C101H164N7O75SX + keratan sulfate I biosynthesis, precursor 17_C157H252N11O127S5X + keratan sulfate I biosynthesis, precursor 14_C143H230N10O114S4X + keratan sulfate I biosynthesis, precursor 11_C129H208N9O101S3X + N4-{N-Acetyl-beta-D-glucosaminyl-(1,2)-alpha-D-mannosyl-(1,3)-[N-acetyl-beta-D-glucosaminyl-(1,2)-alpha-D-mannosyl-(1,6)]-beta-D-mannosyl-(1,4)-N-acetyl-beta-D-glucosaminyl-(1,4)-[alpha-L-fucosyl-(1,6)]-N-acetyl-beta-D-glucosaminyl}asparagine_C56H93N4O39X + keratan sulfate I biosynthesis, precursor 29_C213H340N15O179S9X + D-Glucose_C6H12O6 + keratan sulfate II biosynthesis, precursor 6_C61H98N5O46SX + keratan sulfate I biosynthesis, precursor 26_C199H318N14O166S8X + keratan sulfate I biosynthesis, precursor 2_C87H142N6O62X + keratan sulfate I biosynthesis, precursor 32_C227H362N16O192S10X + keratan sulfate II biosynthesis, precursor 3_C47H76N4O33X + keratan sulfate II biosynthesis, precursor 1_C33H53N3O23X + keratan sulfate I biosynthesis, precursor 20_C171H274N12O140S6X + keratan sulfate I biosynthesis, precursor 35_C241H384N17O205S11X + keratan sulfate I biosynthesis, precursor 23_C185H296N13O153S7X + keratan sulfate I biosynthesis, precursor 8_C115H186N8O88S2X + 24 UDPgalactose_C15H22N2O17P2 + keratan sulfate II biosynthesis, precursor 9_C75H120N6O59S2X + keratan sulfate II biosynthesis, precursor 6_C69H111N6O51SX → keratan sulfate I biosynthesis, precursor 30_C219H350N15O184S9X + keratan sulfate II biosynthesis, precursor 10_C89H143N7O69S2X + keratan sulfate I biosynthesis, precursor 27_C205H328N14O171S8X + keratan sulfate I biosynthesis, precursor 3_C93H152N6O67X + keratan sulfate II biosynthesis, precursor 7_C75H121N6O56SX + keratan sulfate I biosynthesis, precursor 24_C191H306N13O158S7X + keratan sulfate I biosynthesis, precursor 12_C135H218N9O106S3X + Lactose_C12H22O11 + keratan sulfate II biosynthesis, precursor 1_C36H60N3O25X + 24 UDP_C9H11N2O12P2 + {[galactosyl-(1,4)-N-Acetyl-glucosaminyl-(1,2)-mannosyl-(1,3)-],[N-acetyl-glucosaminyl-(1,2)-mannosyl-(1,6)-]mannosyl-(1,4)-N-acetyl-glucosaminyl-(1,4)-[fucosyl-(1,6)]-N-acetyl-glucosaminyl}asparagine_C68H113N4O49X + 24 H+_H + keratan sulfate I biosynthesis, precursor 33_C233H372N16O197S10X + keratan sulfate I biosynthesis, precursor 18_C163H262N11O132S5X + keratan sulfate I biosynthesis, precursor 9_C121H196N8O93S2X + keratan sulfate II biosynthesis, precursor 7_C67H108N5O51SX + keratan sulfate I biosynthesis, precursor 15_C149H240N10O119S4X + keratan sulfate I biosynthesis, precursor 36_C247H394N17O210S11X + keratan sulfate II biosynthesis, precursor 2_C39H63N3O28X + keratan sulfate II biosynthesis, precursor 4_C61H99N5O43X + keratan sulfate II biosynthesis, precursor 4_C53H86N4O38X + keratan sulfate II biosynthesis, precursor 10_C81H130N6O64S2X + keratan sulfate I biosynthesis, precursor 6_C107H174N7O80SX + keratan sulfate I biosynthesis, precursor 21_C177H284N12O145S6X | GolgiApparatus | 2.4.1.38, 2.4.1.22 | - | -
ISO_683 | keratan sulfate I biosynthesis, precursor 30_C219H350N15O184S9X + keratan sulfate I biosynthesis, precursor 27_C205H328N14O171S8X + keratan sulfate I biosynthesis, precursor 3_C93H152N6O67X + keratan sulfate II biosynthesis, precursor 7_C75H121N6O56SX + keratan sulfate I biosynthesis, precursor 24_C191H306N13O158S7X + keratan sulfate I biosynthesis, precursor 12_C135H218N9O106S3X + keratan sulfate I biosynthesis, precursor 1_C79H129N5O57X + 18 UDP-N-acetyl-D-glucosamine_C17H25N3O17P2 + keratan sulfate I biosynthesis, precursor 33_C233H372N16O197S10X + keratan sulfate I biosynthesis, precursor 9_C121H196N8O93S2X + keratan sulfate I biosynthesis, precursor 18_C163H262N11O132S5X + keratan sulfate II biosynthesis, precursor 7_C67H108N5O51SX + keratan sulfate I biosynthesis, precursor 15_C149H240N10O119S4X + keratan sulfate II biosynthesis, precursor 2_C39H63N3O28X + keratan sulfate II boisynthesis, precursor 2_C47H76N4O33X + keratan sulfate II biosynthesis, precursor 4_C61H99N5O43X + keratan sulfate II biosynthesis, precursor 4_C53H86N4O38X + keratan sulfate I biosynthesis, precursor 6_C107H174N7O80SX + keratan sulfate I biosynthesis, precursor 21_C177H284N12O145S6X → keratan sulfate II biosynthesis, precursor 3_C55H89N5O38X + keratan sulfate I biosynthesis, precursor 25_C199H319N14O163S7X + keratan sulfate II biosynthesis, precursor 8_C83H134N7O61SX + keratan sulfate I biosynthesis, precursor 31_C227H363N16O189S9X + keratan sulfate I biosynthesis, precursor 28_C213H341N15O176S8X + 18 UDP_C9H11N2O12P2 + keratan sulfate I biosynthesis, precursor 7_C115H187N8O85SX + 18 H+_H + keratan sulfate I biosynthesis, precursor 10_C129H209N9O98S2X + keratan sulfate II biosynthesis, precursor 5_C61H99N5O43X + keratan sulfate II biosynthesis, precursor 8_C75H121N6O56SX + keratan sulfate I biosynthesis, precursor 22_C185H297N13O150S6X + keratan sulfate I biosynthesis, precursor 2_C87H142N6O62X + keratan sulfate II biosynthesis, precursor 3_C47H76N4O33X + keratan sulfate I biosynthesis, precursor 13_C143H231N10O111S3X + keratan sulfate I biosynthesis, precursor 4_C101H165N7O72X + keratan sulfate II biosynthesis, precursor 5_C69H112N6O48X + keratan sulfate I biosynthesis, precursor 34_C241H385N17O202S10X + keratan sulfate I biosynthesis, precursor 16_C157H253N11O124S4X + keratan sulfate I biosynthesis, precursor 19_C171H275N12O137S5X | GolgiApparatus | 2.4.1.149 | - | -
ISO_696 | keratan sulfate II biosynthesis, precursor 3_C55H89N5O38X + Core 4_C24H40N3O15X + keratan sulfate II biosynthesis, precursor 9_C83H133N7O64S2X + keratan sulfate I biosynthesis, precursor 5_C101H164N7O75SX + keratan sulfate I biosynthesis, precursor 17_C157H252N11O127S5X + keratan sulfate I biosynthesis, precursor 14_C143H230N10O114S4X + keratan sulfate I biosynthesis, precursor 11_C129H208N9O101S3X + N4-{N-Acetyl-beta-D-glucosaminyl-(1,2)-alpha-D-mannosyl-(1,3)-[N-acetyl-beta-D-glucosaminyl-(1,2)-alpha-D-mannosyl-(1,6)]-beta-D-mannosyl-(1,4)-N-acetyl-beta-D-glucosaminyl-(1,4)-[alpha-L-fucosyl-(1,6)]-N-acetyl-beta-D-glucosaminyl}asparagine_C56H93N4O39X + keratan sulfate I biosynthesis, precursor 29_C213H340N15O179S9X + keratan sulfate II biosynthesis, precursor 6_C61H98N5O46SX + keratan sulfate I biosynthesis, precursor 26_C199H318N14O166S8X + keratan sulfate I biosynthesis, precursor 2_C87H142N6O62X + keratan sulfate I biosynthesis, precursor 32_C227H362N16O192S10X + keratan sulfate II biosynthesis, precursor 3_C47H76N4O33X + keratan sulfate II biosynthesis, precursor 1_C33H53N3O23X + keratan sulfate I biosynthesis, precursor 20_C171H274N12O140S6X + keratan sulfate I biosynthesis, precursor 35_C241H384N17O205S11X + keratan sulfate I biosynthesis, precursor 23_C185H296N13O153S7X + keratan sulfate I biosynthesis, precursor 8_C115H186N8O88S2X + 23 UDPgalactose_C15H22N2O17P2 + keratan sulfate II biosynthesis, precursor 9_C75H120N6O59S2X + keratan sulfate II biosynthesis, precursor 6_C69H111N6O51SX → keratan sulfate I biosynthesis, precursor 30_C219H350N15O184S9X + keratan sulfate II biosynthesis, precursor 10_C89H143N7O69S2X + keratan sulfate I biosynthesis, precursor 27_C205H328N14O171S8X + keratan sulfate I biosynthesis, precursor 3_C93H152N6O67X + keratan sulfate II biosynthesis, precursor 7_C75H121N6O56SX + keratan sulfate I biosynthesis, precursor 24_C191H306N13O158S7X + keratan sulfate I biosynthesis, precursor 12_C135H218N9O106S3X + keratan sulfate II biosynthesis, precursor 1_C36H60N3O25X + 23 UDP_C9H11N2O12P2 + {[galactosyl-(1,4)-N-Acetyl-glucosaminyl-(1,2)-mannosyl-(1,3)-],[N-acetyl-glucosaminyl-(1,2)-mannosyl-(1,6)-]mannosyl-(1,4)-N-acetyl-glucosaminyl-(1,4)-[fucosyl-(1,6)]-N-acetyl-glucosaminyl}asparagine_C68H113N4O49X + 23 H+_H + keratan sulfate I biosynthesis, precursor 33_C233H372N16O197S10X + keratan sulfate I biosynthesis, precursor 18_C163H262N11O132S5X + keratan sulfate I biosynthesis, precursor 9_C121H196N8O93S2X + keratan sulfate II biosynthesis, precursor 7_C67H108N5O51SX + keratan sulfate I biosynthesis, precursor 15_C149H240N10O119S4X + keratan sulfate I biosynthesis, precursor 36_C247H394N17O210S11X + keratan sulfate II biosynthesis, precursor 2_C39H63N3O28X + keratan sulfate II biosynthesis, precursor 4_C61H99N5O43X + keratan sulfate II biosynthesis, precursor 4_C53H86N4O38X + keratan sulfate II biosynthesis, precursor 10_C81H130N6O64S2X + keratan sulfate I biosynthesis, precursor 6_C107H174N7O80SX + keratan sulfate I biosynthesis, precursor 21_C177H284N12O145S6X | GolgiApparatus | 2.4.1.38 | - | -
ISO_833 | keratan sulfate II biosynthesis, precursor 10_C89H143N7O69S2X + keratan sulfate I biosynthesis, precursor 36_C247H394N17O210S11X + 3 3'-Phosphoadenylyl sulfate_C10H11N5O13P2S + keratan sulfate II biosynthesis, precursor 10_C81H130N6O64S2X → keratan sulfate I_C247H393N17O213S12X + 3 Adenosine 3',5'-bisphosphate_C10H11N5O10P2 + keratan sulfate II (core 2-linked)_C81H129N6O67S3X + keratan sulfate II (core 4-linked)_C89H142N7O72S3X + 3 H+_H | GolgiApparatus | - | - | -
ISO_447 | keratan sulfate II biosynthesis, precursor 10_C89H143N7O69S2X + chondroitin sulfate D (GlcNAc6S-GlcA2S), precursor 4_C45H66N2O45S3X + chondroitin sulfate C (GalNAc6S-GlcA), precursor 3_C45H67N2O42S2X + 8 3'-Phosphoadenylyl sulfate_C10H11N5O13P2S + chondroitin sulfate precursor (GalNAc-GlcA-(Gal)2-Xyl-L-Ser (protein))_C31H49NO25X + chondroitin sulfate E (GalNAc4,6diS-GlcA), precursor 4_C45H65N2O48S4X + keratan sulfate I biosynthesis, precursor 36_C247H394N17O210S11X + keratan sulfate II biosynthesis, precursor 10_C81H130N6O64S2X → keratan sulfate I_C247H393N17O213S12X + chondroitin sulfate C (GalNAc6S-GlcA) and D (GlcNAc6S-GlcA2S), precursor 1_C31H47NO31S2X + chondroitin sulfate C (GalNAc6S-GlcA) proteoglycan_C45H66N2O45S3X + 8 H+_H + chondroitin sulfate D (GlcNAc6S-GlcA2S), precursor 5_C45H65N2O48S4X + 8 Adenosine 3',5'-bisphosphate_C10H11N5O10P2 + keratan sulfate II (core 2-linked)_C81H129N6O67S3X + keratan sulfate II (core 4-linked)_C89H142N7O72S3X + chondroitin sulfate E (GalNAc4,6diS-GlcA), precursor 5b_C45H64N2O51S5X | GolgiApparatus | 2.8.2.17 | - | -
ISO_454 | chondroitin sulfate A (GalNAc4S-GlcA), B (IdoA2S-GalNAc4S), and E (GalNAc4,6diS-GlcA), precursor 1_C31H47NO31S2X + chondroitin sulfate D (GlcNAc6S-GlcA2S) precursor 2_C31H46NO34S3X + chondroitin sulfate D (GlcNAc6S-GlcA2S), precursor 3_C37H53NO40S3X + 4 UDP-N-acetyl-D-glucosamine_C17H25N3O17P2 + chondroitin sulfate E (GalNAc4,6diS-GlcA), precursor 3_C37H52NO43S4X + 4 UDP-D-glucuronate_C15H19N2O18P2 + chondroitin sulfate C (GalNAc6S-GlcA) and D (GlcNAc6S-GlcA2S), precursor 1_C31H47NO31S2X + chondroitin sulfate A (GalNAc4S-GlcA) and B (IdoA2S-GalNAc4S), precursor 2_C37H54NO37S2X + chondroitin sulfate C (GalNAc6S-GlcA), precursor 2_C37H54NO37S2X + chondroitin sulfate E (GalNAc4,6diS-GlcA), precursor 2_C31H45NO37S4X → chondroitin sulfate A (GalNAc4S-GlcA) and B (IdoA2S-GalNAc4S), precursor 3_C45H67N2O42S2X + 8 UDP_C9H11N2O12P2 + 8 H+_H + chondroitin sulfate E (GalNAc4,6diS-GlcA), precursor 4_C45H65N2O48S4X + chondroitin sulfate D (GlcNAc6S-GlcA2S), precursor 3_C37H53NO40S3X + chondroitin sulfate E (GalNAc4,6diS-GlcA), precursor 3_C37H52NO43S4X + chondroitin sulfate D (GlcNAc6S-GlcA2S), precursor 4_C45H66N2O45S3X + chondroitin sulfate C (GalNAc6S-GlcA), precursor 3_C45H67N2O42S2X + chondroitin sulfate A (GalNAc4S-GlcA) and B (IdoA2S-GalNAc4S), precursor 2_C37H54NO37S2X + chondroitin sulfate C (GalNAc6S-GlcA), precursor 2_C37H54NO37S2X | GolgiApparatus | 2.4.1.175 | - | -
ISO_635 | chondroitin sulfate D (GlcNAc6S-GlcA2S), precursor 3_C37H53NO40S3X + chondroitin sulfate C (GalNAc6S-GlcA), precursor 2_C37H54NO37S2X + 4 UDP-N-acetyl-D-glucosamine_C17H25N3O17P2 + chondroitin sulfate E (GalNAc4,6diS-GlcA), precursor 3_C37H52NO43S4X + UDP-N-acetyl-D-galactosamine_C17H25N3O17P2 + chondroitin sulfate/heparan sulfate linkage region (GlcA-(Gal)2-Xyl-L-Ser (protein))_C23H36O20X + chondroitin sulfate A (GalNAc4S-GlcA) and B (IdoA2S-GalNAc4S), precursor 2_C37H54NO37S2X → chondroitin sulfate D (GlcNAc6S-GlcA2S), precursor 4_C45H66N2O45S3X + 5 UDP_C9H11N2O12P2 + 5 H+_H + chondroitin sulfate C (GalNAc6S-GlcA), precursor 3_C45H67N2O42S2X + chondroitin sulfate A (GalNAc4S-GlcA) and B (IdoA2S-GalNAc4S), precursor 3_C45H67N2O42S2X + chondroitin sulfate E (GalNAc4,6diS-GlcA), precursor 4_C45H65N2O48S4X + chondroitin sulfate precursor (GalNAc-GlcA-(Gal)2-Xyl-L-Ser (protein))_C31H49NO25X | GolgiApparatus | 2.4.1.174, 2.4.1.175 | - | -
ISO_554 | chondroitin sulfate B (IdoA2S-GalNAc4S), precursor 4_C45H67N2O42S2X + 5 3'-Phosphoadenylyl sulfate_C10H11N5O13P2S + chondroitin sulfate A (GalNAc4S-GlcA) and B (IdoA2S-GalNAc4S), precursor 3_C45H67N2O42S2X + chondroitin sulfate E (GalNAc4,6diS-GlcA), precursor 4_C45H65N2O48S4X + chondroitin sulfate precursor (GalNAc-GlcA-(Gal)2-Xyl-L-Ser (protein))_C31H49NO25X → chondroitin sulfate A (GalNAc4S-GlcA) proteoglycan_C45H66N2O45S3X + 5 H+_H + chondroitin sulfate A (GalNAc4S-GlcA), B (IdoA2S-GalNAc4S), and E (GalNAc4,6diS-GlcA), precursor 1_C31H47NO31S2X + chondroitin sulfate E (GalNAc4,6diS-GlcA), precursor 5a_C45H64N2O51S5X + 5 Adenosine 3',5'-bisphosphate_C10H11N5O10P2 + chondroitin sulfate B (IdoA2S-GalNAc4s), precursor 5_C45H66N2O45S3X | GolgiApparatus | 2.8.2.5 | - | -
ISO_632 | chondroitin sulfate D (GlcNAc6S-GlcA2S), precursor 4_C45H66N2O45S3X + chondroitin sulfate A (GalNAc4S-GlcA), B (IdoA2S-GalNAc4S), and E (GalNAc4,6diS-GlcA), precursor 1_C31H47NO31S2X + chondroitin sulfate C (GalNAc6S-GlcA), precursor 3_C45H67N2O42S2X + 8 3'-Phosphoadenylyl sulfate_C10H11N5O13P2S + chondroitin sulfate E (GalNAc4,6diS-GlcA), precursor 5a_C45H64N2O51S5X + chondroitin sulfate precursor (GalNAc-GlcA-(Gal)2-Xyl-L-Ser (protein))_C31H49NO25X + chondroitin sulfate E (GalNAc4,6diS-GlcA), precursor 4_C45H65N2O48S4X → chondroitin sulfate C (GalNAc6S-GlcA) and D (GlcNAc6S-GlcA2S), precursor 1_C31H47NO31S2X + chondroitin sulfate C (GalNAc6S-GlcA) proteoglycan_C45H66N2O45S3X + 8 H+_H + chondroitin sulfate D (GlcNAc6S-GlcA2S), precursor 5_C45H65N2O48S4X + 8 Adenosine 3',5'-bisphosphate_C10H11N5O10P2 + chondroitin sulfate E (GalNAc4,6diS-GlcA), precursor 5b_C45H64N2O51S5X + chondroitin sulfate E (GalNAc4,6diS-GlcA) proteoglycan_C45H63N2O54S6X + chondroitin sulfate E (GalNAc4,6diS-GlcA), precursor 2_C31H45NO37S4X | GolgiApparatus | 2.8.2.17 | - | -
ISO_346 | chondroitin sulfate C (GalNAc6S-GlcA) and D (GlcNAc6S-GlcA2S), precursor 1_C31H47NO31S2X + 3 3'-Phosphoadenylyl sulfate_C10H11N5O13P2S + chondroitin sulfate D (GlcNAc6S-GlcA2S), precursor 5_C45H65N2O48S4X + chondroitin sulfate B (IdoA2S-GalNAc4s), precursor 5_C45H66N2O45S3X → 3 H+_H + chondroitin sulfate D (GlcNAc6S-GlcA2S) precursor 2_C31H46NO34S3X + chondroitin sulfate B / dermatan sulfate (IdoA2S-GalNAc4S) proteoglycan_C45H65N2O48S4X + 3 Adenosine 3',5'-bisphosphate_C10H11N5O10P2 + chondroitin sulfate D (GlcNAc6S-GlcA2S) proteoglycan_C45H64N2O51S5X | GolgiApparatus | - | - | -
ISO_54 | chondroitin sulfate C (GalNAc6S-GlcA) and D (GlcNAc6S-GlcA2S), precursor 1_C31H47NO31S2X + chondroitin sulfate A (GalNAc4S-GlcA), B (IdoA2S-GalNAc4S), and E (GalNAc4,6diS-GlcA), precursor 1_C31H47NO31S2X + chondroitin sulfate D (GlcNAc6S-GlcA2S) precursor 2_C31H46NO34S3X + 4 UDP-D-glucuronate_C15H19N2O18P2 + chondroitin sulfate E (GalNAc4,6diS-GlcA), precursor 2_C31H45NO37S4X → chondroitin sulfate D (GlcNAc6S-GlcA2S), precursor 3_C37H53NO40S3X + chondroitin sulfate C (GalNAc6S-GlcA), precursor 2_C37H54NO37S2X + 4 UDP_C9H11N2O12P2 + 4 H+_H + chondroitin sulfate E (GalNAc4,6diS-GlcA), precursor 3_C37H52NO43S4X + chondroitin sulfate A (GalNAc4S-GlcA) and B (IdoA2S-GalNAc4S), precursor 2_C37H54NO37S2X | GolgiApparatus | - | - | -
ISO_29 | 3 CMP-N-acetylneuraminate_C20H29N4O16P + keratan sulfate II biosynthesis, precursor 1_C36H60N3O25X + Core 2_C22H37N2O15X + T antigen (core 1)_C14H24NO10X → keratan sulfate II biosynthesis, precursor 1_C33H53N3O23X + sialyl-T antigen_C25H40N2O18X + keratan sulfate II boisynthesis, precursor 2_C47H76N4O33X + 3 H+_H + 3 CMP_C9H12N3O8P | GolgiApparatus | 2.4.99.4 | - | -
ISO_108 | sialyl-T antigen_C25H40N2O18X + 2 CMP-N-acetylneuraminate_C20H29N4O16P + Tn antigen_C8H14NO5X → disialyl-T antigen_C36H56N3O26X + 2 H+_H + sialyl-Tn antigen_C19H30N2O13X + 2 CMP_C9H12N3O8P | GolgiApparatus | 2.4.99.3 | - | -
ISO_688 | galactosylgloboside (homo sapiens)_C50H89N2O27FULLRCO + ganglioside GM1 (homo sapiens)_C55H95N3O30FULLRCO + 6 CMP-N-acetylneuraminate_C20H29N4O16P + keratan sulfate II biosynthesis, precursor 1_C36H60N3O25X + GA1 (homo sapiens)_C44H79N2O22FULLRCO + GD1b (homo sapiens)_C66H111N4O38FULLRCO + Core 2_C22H37N2O15X → GD1a (homo sapiens)_C66H111N4O38FULLRCO + 6 H+_H + sialyl galactosylgloboside (homo sapiens)_C61H105N3O35FULLRCO + GM1b (homo sapiens)_C55H95N3O30FULLRCO + keratan sulfate II biosynthesis, precursor 1_C33H53N3O23X + keratan sulfate II boisynthesis, precursor 2_C47H76N4O33X + 6 CMP_C9H12N3O8P + GT1b (homo sapiens)_C77H127N5O46FULLRCO | GolgiApparatus | 2.4.99.4 | - | -
ISO_342 | 2 CMP-N-acetylneuraminate_C20H29N4O16P + sialyl galactosylgloboside (homo sapiens)_C61H105N3O35FULLRCO + ganglioside GM3 (homo sapiens)_C41H72N2O20FULLRCO → 2 H+_H + disialyl galactosylgloboside (homo sapiens)_C72H121N4O43FULLRCO + 2 CMP_C9H12N3O8P + GD3 (homo sapiens)_C52H88N3O28FULLRCO | GolgiApparatus | 2.4.99.8 | - | -
ISO_234 | GD1a (homo sapiens)_C66H111N4O38FULLRCO + GM1b (homo sapiens)_C55H95N3O30FULLRCO + 6 CMP-N-acetylneuraminate_C20H29N4O16P + Sialyl-3-paragloboside_C55H95N3O30FULLRCO + GQ1c (homo sapiens)_C88H143N6O54FULLRCO + GT1b (homo sapiens)_C77H127N5O46FULLRCO + GD3 (homo sapiens)_C52H88N3O28FULLRCO → GP1c alpha (homo sapiens)_C99H159N7O62FULLRCO + GT1a (homo sapiens)_C77H127N5O46FULLRCO + 3',8'-LD1 + 6 H+_H + 6 CMP_C9H12N3O8P + GD1c (homo sapiens)_C66H111N4O38FULLRCO + GQ1b (homo sapiens)_C88H143N6O54FULLRCO + GT3 (homo sapiens)_C63H104N4O36FULLRCO | GolgiApparatus | 2.4.99.8 | - | -
ISO_546 | GT3 (homo sapiens)_C63H104N4O36FULLRCO + galactosyl glucosyl ceramide_C30H56NO12FULLRCO + 4 UDP-N-acetyl-D-galactosamine_C17H25N3O17P2 + ganglioside GM3 (homo sapiens)_C41H72N2O20FULLRCO + GD3 (homo sapiens)_C52H88N3O28FULLRCO → GD2 (homo sapiens)_C60H101N4O33FULLRCO + 4 UDP_C9H11N2O12P2 + 4 H+_H + GA2 (homo sapiens)_C38H69N2O17FULLRCO + GT2 (homo sapiens)_C71H117N5O41FULLRCO + ganglioside GM2 (homo sapiens)_C49H85N3O25FULLRCO | GolgiApparatus | 2.4.1.92 | - | -
ISO_938 | GD2 (homo sapiens)_C60H101N4O33FULLRCO + GA2 (homo sapiens)_C38H69N2O17FULLRCO + GT2 (homo sapiens)_C71H117N5O41FULLRCO + ganglioside GM2 (homo sapiens)_C49H85N3O25FULLRCO + 4 UDPgalactose_C15H22N2O17P2 → ganglioside GM1 (homo sapiens)_C55H95N3O30FULLRCO + 4 UDP_C9H11N2O12P2 + 4 H+_H + GA1 (homo sapiens)_C44H79N2O22FULLRCO + GT1c (homo sapiens)_C77H127N5O46FULLRCO + GD1b (homo sapiens)_C66H111N4O38FULLRCO | GolgiApparatus | 2.4.1.62 | - | -
ISO_111 | 8 CMP-N-acetylneuraminate_C20H29N4O16P + GD1a (homo sapiens)_C66H111N4O38FULLRCO + GT1aalpha (homo sapiens)_C77H127N5O46FULLRCO + GA2 (homo sapiens)_C38H69N2O17FULLRCO + 2 sialyl galactosylgloboside (homo sapiens)_C61H105N3O35FULLRCO + GM1alpha (homo sapiens)_C55H95N3O30FULLRCO + GT1c (homo sapiens)_C77H127N5O46FULLRCO + GQ1c (homo sapiens)_C88H143N6O54FULLRCO → GP1c (homo sapiens)_C99H159N7O62FULLRCO + 8 H+_H + GQ1balpha (homo sapiens)_C88H143N6O54FULLRCO + sialyl (2,3) sialyl (2,6) galactosylgloboside (homo sapiens)_C72H121N4O43FULLRCO + GT1aalpha (homo sapiens)_C77H127N5O46FULLRCO + sialyl (1,3) sialyl (2,6) galactosylgloboside (homo sapiens)_C72H121N4O43FULLRCO + GQ1c (homo sapiens)_C88H143N6O54FULLRCO + 8 CMP_C9H12N3O8P + GM2alpha (homo sapiens)_C49H85N3O25FULLRCO + GD1beta (homo sapiens)_C66H111N4O38FULLRCO | GolgiApparatus | - | - | -
Alpha-N-acetylgalactosaminide alpha-2,6-sialyltransferase 3 | CMP-N-acetylneuraminate_C20H29N4O16P + GM1b (homo sapiens)_C55H95N3O30FULLRCO → H+_H + GD1a (homo sapiens)_C66H111N4O38FULLRCO + CMP_C9H12N3O8P | GolgiApparatus | - | - | -
ISO_321 | 2 CMP-N-acetylneuraminate_C20H29N4O16P + keratan sulfate II biosynthesis, precursor 1_C36H60N3O25X + Core 2_C22H37N2O15X → 2 H+_H + keratan sulfate II biosynthesis, precursor 1_C33H53N3O23X + keratan sulfate II boisynthesis, precursor 2_C47H76N4O33X + 2 CMP_C9H12N3O8P | GolgiApparatus | 2.4.99.4 | - | -
beta-galactoside alpha-2,6-sialyltransferase | 2 CMP-N-acetylneuraminate_C20H29N4O16P + {[galactosyl-(1,4)-N-Acetyl-glucosaminyl-(1,2)-mannosyl-(1,3)-],[N-acetyl-glucosaminyl-(1,2)-mannosyl-(1,6)-]mannosyl-(1,4)-N-acetyl-glucosaminyl-(1,4)-[fucosyl-(1,6)]-N-acetyl-glucosaminyl}asparagine_C68H113N4O49X → 2 H+_H + 2 CMP_C9H12N3O8P + PA6_C90H145N6O65X | GolgiApparatus | 2.4.99.1 | - | -
ISO_474 | 2 CMP-N-acetylneuraminate_C20H29N4O16P + {[galactosyl-(1,4)-N-Acetyl-glucosaminyl-(1,2)-mannosyl-(1,3)-],[N-acetyl-glucosaminyl-(1,2)-mannosyl-(1,6)-]mannosyl-(1,4)-N-acetyl-glucosaminyl-(1,4)-[fucosyl-(1,6)]-N-acetyl-glucosaminyl}asparagine_C68H113N4O49X + Lc4Cer_C44H79N2O22FULLRCO → keratan sulfate I biosynthesis, precursor 1_C79H129N5O57X + 2 H+_H + (Gal)3 (Glc)1 (GlcNAc)1 (Cer)1_C55H95N3O30FULLRCO + 2 CMP_C9H12N3O8P | GolgiApparatus | 2.4.99.6 | - | -
ISO_801 | Type IH glycolipid_C50H89N2O26FULLRCO + Lc4Cer_C44H79N2O22FULLRCO + Type IB glycolipid_C56H99N2O31FULLRCO + (Gal)3 (Glc)1 (GlcNAc)1 (Cer)1_C55H95N3O30FULLRCO + 5 GDP-L-fucose_C16H23N5O15P2 + Type IA glycolipid_C58H102N3O31FULLRCO → 5 H+_H + (Gal)2 (GalNAc)1 (Glc)1 (GlcNAc)1 (LFuc)2 (Cer)1_C64H112N3O35FULLRCO + IV3-a-Neu5Ac,III4-a-Fuc-Lc4Cer_C61H105N3O34FULLRCO + Lea glycolipid_C50H89N2O26FULLRCO + 5 GDP_C10H12N5O11P2 + (Gal)3 (Glc)1 (GlcNAc)1 (LFuc)2 (Cer)1_C62H109N2O35FULLRCO + Leb glycolipid_C56H99N2O30FULLRCO | GolgiApparatus | 2.4.1.65 | - | -
ISO_274 | Lactoneotetraosylceramide_C44H79N2O22FULLRCO + 2 CMP-N-acetylneuraminate_C20H29N4O16P + i-antigen_C58H102N3O32FULLRCO → Sialyl-3-paragloboside_C55H95N3O30FULLRCO + 2 H+_H + VI3NeuAc-nLc6Cer_C69H118N4O40FULLRCO + 2 CMP_C9H12N3O8P | GolgiApparatus | - | - | -
N-acetyllactosaminide beta-1,6-N-acetylglucosaminyl-transferase | UDP-N-acetyl-D-glucosamine_C17H25N3O17P2 + i-antigen_C58H102N3O32FULLRCO → (Gal)3 (Glc)1 (GlcNAc)3 (Cer)1_C66H115N4O37FULLRCO + UDP_C9H11N2O12P2 + H+_H | GolgiApparatus | 2.4.1.150 | - | -
Lactosylceramide alpha-2,3-sialyltransferase, Golgi apparatus | CMP-N-acetylneuraminate_C20H29N4O16P + galactosyl glucosyl ceramide_C30H56NO12FULLRCO → H+_H + CMP_C9H12N3O8P + ganglioside GM3 (homo sapiens)_C41H72N2O20FULLRCO | GolgiApparatus | 2.4.99.9 | - | -
UDP-GlcNAc:betaGal beta-1,3-N-acetylglucosaminyltransferase 5 | UDP-N-acetyl-D-glucosamine_C17H25N3O17P2 + galactosyl glucosyl ceramide_C30H56NO12FULLRCO → (Gal)1 (Glc)1 (GlcNAc)1 (Cer)1_C38H69N2O17FULLRCO + UDP_C9H11N2O12P2 + H+_H | GolgiApparatus | - | - | -
GlcNAc N-deacetylase / N-sulfotransferase | heparan sulfate, precursor 9_C87H129N5O69X + 4 H2O_H2O + 4 3'-Phosphoadenylyl sulfate_C10H11N5O13P2S → 4 Acetate_C2H3O2 + 4 H+_H + 4 Adenosine 3',5'-bisphosphate_C10H11N5O10P2 + heparan sulfate, precursor 10_C79H121N5O77S4X | GolgiApparatus | - | - | -
heparosan-N-sulfate-glucuronate 5-epimerase | heparan sulfate, precursor 10_C79H121N5O77S4X → heparan sulfate, precursor 11_C79H121N5O77S4X | GolgiApparatus | 5.1.3.17 | - | -
uronyl 2-sulfotransferase, Golgi | heparan sulfate, precursor 11_C79H121N5O77S4X + 2 3'-Phosphoadenylyl sulfate_C10H11N5O13P2S → 2 H+_H + 2 Adenosine 3',5'-bisphosphate_C10H11N5O10P2 + heparan sulfate, precursor 12_C79H119N5O83S6X | GolgiApparatus | - | - | -
heparan sulfate 6-sulfotransferase, Golgi apparatus | 3 3'-Phosphoadenylyl sulfate_C10H11N5O13P2S + heparan sulfate, precursor 12_C79H119N5O83S6X → 3 H+_H + 3 Adenosine 3',5'-bisphosphate_C10H11N5O10P2 + heparan sulfate, precursor 13_C79H116N5O92S9X | GolgiApparatus | - | - | -
ISO_835 | 2 3'-Phosphoadenylyl sulfate_C10H11N5O13P2S + heparan sulfate, precursor 14_C79H115N5O95S10X + heparan sulfate, precursor 13_C79H116N5O92S9X → 2 H+_H + heparan sulfate, precursor 15_C79H114N5O98S11X + heparan sulfate, precursor 14_C79H115N5O95S10X + 2 Adenosine 3',5'-bisphosphate_C10H11N5O10P2 | GolgiApparatus | 2.8.2.23 | - | -
heparin-glucosamine 3-O-sulfotransferase | 3'-Phosphoadenylyl sulfate_C10H11N5O13P2S + heparan sulfate, precursor 14_C79H115N5O95S10X → H+_H + heparan sulfate, precursor 15_C79H114N5O98S11X + Adenosine 3',5'-bisphosphate_C10H11N5O10P2 | GolgiApparatus | 2.8.2.23 | - | -
heparin-glucosamine 3-O-sulfotransferase | heparan sulfate, precursor 15_C79H114N5O98S11X + 3'-Phosphoadenylyl sulfate_C10H11N5O13P2S → H+_H + heparan sulfate proteoglycan_C79H113N5O101S12X + Adenosine 3',5'-bisphosphate_C10H11N5O10P2 | GolgiApparatus | 2.8.2.23 | - | -
heparin-glucosamine 3-O-sulfotransferase | 3'-Phosphoadenylyl sulfate_C10H11N5O13P2S + heparan sulfate, precursor 13_C79H116N5O92S9X → H+_H + heparan sulfate, precursor 14_C79H115N5O95S10X + Adenosine 3',5'-bisphosphate_C10H11N5O10P2 | GolgiApparatus | 2.8.2.23 | - | -